One subsystem of blankName (saracardoso/Metabolic_Models), a genome-scale metabolic model of Homo sapiens: 59 reactions and 13 genes.

reaction | equation | compartment | EC | gene rule | PMID
MAR03107 | docosanoyl-CoA + FAD → (2E)-docosenoyl-CoA + FADH2 | mitochondria | 1.3.8.7, 1.3.8.8, 1.3.8.9, 1.3.99.- | ACADVL or ACADL or ACADM or ACAD9 | -
MAR03108 | (2E)-docosenoyl-CoA + H2O → 3-hydroxydocosanoyl-CoA | mitochondria | 4.2.1.17 | HADHA and EHHADH and ECHS1 | -
MAR03109 | 3-hydroxydocosanoyl-CoA + NAD+ → 3-oxodocosanoyl-CoA + H+ + NADH | mitochondria | 1.1.1.35, 1.1.1.211 | HSD17B10 and HADHA and HADH | -
MAR03110 | 3-oxodocosanoyl-CoA + CoA → acetyl-CoA + eicosanoyl-CoA | mitochondria | 2.3.1.16, 1.1.1.211 | HADHA and HADHB and ACAA2 | -
MAR03111 | eicosanoyl-CoA + FAD → (2E)-eicosenoyl-CoA + FADH2 | mitochondria | 1.3.8.7, 1.3.8.8, 1.3.8.9, 1.3.99.- | ACADVL or ACADL or ACADM or ACAD9 | -
MAR03112 | (2E)-eicosenoyl-CoA + H2O → 3-hydroxyeicosanoyl-CoA | mitochondria | 4.2.1.17 | HADHA and EHHADH and ECHS1 | -
MAR03113 | 3-hydroxyeicosanoyl-CoA + NAD+ → 3-oxoeicosanoyl-CoA + H+ + NADH | mitochondria | 1.1.1.35, 1.1.1.211 | HSD17B10 and HADHA and HADH | -
MAR03114 | 3-oxoeicosanoyl-CoA + CoA → acetyl-CoA + stearoyl-CoA | mitochondria | 2.3.1.16, 1.1.1.211 | HADHA and HADHB and ACAA2 | -
MAR03115 | FAD + stearoyl-CoA → (2E)-octadecenoyl-CoA + FADH2 | mitochondria | 1.3.8.7, 1.3.8.8, 1.3.8.9, 1.3.99.- | ACADVL or ACADL or ACADM or ACAD9 | -
MAR03116 | (2E)-octadecenoyl-CoA + H2O → 3-hydroxyoctadecanoyl-CoA | mitochondria | 4.2.1.17 | HADHA and EHHADH and ECHS1 | -
MAR03117 | 3-hydroxyoctadecanoyl-CoA + NAD+ → 3-oxooctadecanoyl-CoA + H+ + NADH | mitochondria | 1.1.1.35, 1.1.1.211 | HSD17B10 and HADHA and HADH | -
MAR03118 | 3-oxooctadecanoyl-CoA + CoA → acetyl-CoA + palmitoyl-CoA | mitochondria | 2.3.1.16, 1.1.1.211 | HADHA and HADHB and ACAA2 | -
MAR03121 | FAD + palmitoyl-CoA → (2E)-hexadecenoyl-CoA + FADH2 | mitochondria | 1.3.8.7, 1.3.8.8, 1.3.8.9, 1.3.99.- | ACADVL or ACADL or ACADM or ACAD9 | 13295225, 1540149 Closed in the default model.
MAR03122 | (2E)-hexadecenoyl-CoA + H2O → (S)-3-hydroxyhexadecanoyl-CoA | mitochondria | 4.2.1.17 | HADHA and EHHADH and ECHS1 | 8012501, 8188243, 1550553
MAR03123 | (S)-3-hydroxyhexadecanoyl-CoA + NAD+ → 3-oxopalmitoyl-CoA + H+ + NADH | mitochondria | 1.1.1.35, 1.1.1.211 | HSD17B10 and HADHA and HADH | 10231530, 10329704, 1550553, 1651711, 7150615, 8188243, 8687463, 9553139
MAR03125 | 3-oxopalmitoyl-CoA + CoA → acetyl-CoA + myristoyl-CoA | mitochondria | 2.3.1.16, 1.1.1.211 | HADHA and HADHB and ACAA2 | 10706581, 1121274, 1679347, 3194209, 6378901, 8241273
MAR03128 | FAD + myristoyl-CoA → (2E)-tetradecenoyl-CoA + FADH2 | mitochondria | 1.3.8.7, 1.3.8.8, 1.3.8.9, 1.3.99.- | ACADVL or ACADL or ACADM or ACAD9 | 13295225, 1540149 Closed in the default model.
MAR03129 | (2E)-tetradecenoyl-CoA + H2O → (S)-3-hydroxytetradecanoyl-CoA | mitochondria | 4.2.1.17 | HADHA and EHHADH and ECHS1 | 8012501, 8188243, 1550553
MAR03130 | (S)-3-hydroxytetradecanoyl-CoA + NAD+ → 3-oxotetradecanoyl-CoA + H+ + NADH | mitochondria | 1.1.1.35, 1.1.1.211 | HSD17B10 and HADHA and HADH | 10231530, 10329704, 1550553, 1651711, 7150615, 8188243, 8687463, 9553139, 1550553
MAR03132 | 3-oxotetradecanoyl-CoA + CoA → acetyl-CoA + lauroyl-CoA | mitochondria | 2.3.1.16, 1.1.1.211 | HADHA and HADHB and ACAA2 | 1121274, 1679347, 3194209, 6378901, 8241273, 1550553
MAR03135 | FAD + lauroyl-CoA → (2E)-dodecenoyl-CoA + FADH2 | mitochondria | 1.3.8.7, 1.3.8.8, 1.3.8.9, 1.3.99.- | ACADVL or ACADL or ACADM or ACAD9 | 13295225, 1540149 Closed in the default model.
MAR03136 | (2E)-dodecenoyl-CoA + H2O → (S)-3-hydroxydodecanoyl-CoA | mitochondria | 4.2.1.17 | HADHA and EHHADH and ECHS1 | 8012501, 8188243, 13295248
MAR03137 | (S)-3-hydroxydodecanoyl-CoA + NAD+ → 3-oxododecanoyl-CoA + H+ + NADH | mitochondria | 1.1.1.35, 1.1.1.211 | HSD17B10 and HADHA and HADH | 10231530, 10329704, 1550553, 1651711, 7150615, 8188243, 8687463, 9553139, 8687463
MAR03139 | 3-oxododecanoyl-CoA + CoA → acetyl-CoA + decanoyl-CoA | mitochondria | 2.3.1.16, 1.1.1.211 | HADHA and HADHB and ACAA2 | 1121274, 1679347, 3194209, 6378901, 8241273, 1550553
MAR03142 | decanoyl-CoA + FAD → (2E)-decenoyl-CoA + FADH2 | mitochondria | 1.3.8.7, 1.3.99.- | ACADM or ACAD9 | 13295225, 3597357 Closed in the default model.
MAR03143 | (2E)-decenoyl-CoA + H2O → (S)-hydroxydecanoyl-CoA | mitochondria | 4.2.1.17 | HADHA and EHHADH and ECHS1 | 8012501, 8188243, 13295248
MAR03144 | (S)-hydroxydecanoyl-CoA + NAD+ → 3-oxodecanoyl-CoA + H+ + NADH | mitochondria | 1.1.1.35, 1.1.1.211 | HSD17B10 and HADHA and HADH | 10231530, 10329704, 1550553, 1651711, 7150615, 8188243, 8687463, 9553139, 8687463
MAR03146 | 3-oxodecanoyl-CoA + CoA → acetyl-CoA + octanoyl-CoA | mitochondria | 2.3.1.16, 1.1.1.211 | HADHA and HADHB and ACAA2 | 1121274, 1679347, 3194209, 6378901, 8241273, 1550553
MAR03149 | FAD + octanoyl-CoA → (2E)-octenoyl-CoA + FADH2 | mitochondria | 1.3.8.7, 1.3.99.- | ACADM or ACAD9 | 13295225, 3597357 Closed in the default model.
MAR03150 | (2E)-octenoyl-CoA + H2O → (S)-hydroxyoctanoyl-CoA | mitochondria | 4.2.1.17 | HADHA and EHHADH and ECHS1 | 8012501, 8188243, 13295248
MAR03151 | (S)-hydroxyoctanoyl-CoA + NAD+ → 3-oxooctanoyl-CoA + H+ + NADH | mitochondria | 1.1.1.35, 1.1.1.211 | HSD17B10 and HADHA and HADH | 10231530, 10329704, 1550553, 1651711, 7150615, 8188243, 8687463, 9553139, 8687463
MAR03153 | 3-oxooctanoyl-CoA + CoA → acetyl-CoA + hexanoyl-CoA | mitochondria | 2.3.1.16, 1.1.1.211 | HADHA and HADHB and ACAA2 | 1121274, 1679347, 3194209, 6378901, 8241273, 1550553
MAR03156 | FAD + hexanoyl-CoA → (2E)-hexenoyl-CoA + FADH2 | mitochondria | 1.3.8.5 | ACADSB | 13295225, 3597357
MAR03157 | (2E)-hexenoyl-CoA + H2O → (S)-hydroxyhexanoyl-CoA | mitochondria | 4.2.1.17 | HADHA and EHHADH and ECHS1 | 8012501, 8188243, 13295248
MAR03158 | (S)-hydroxyhexanoyl-CoA + NAD+ → 3-oxohexanoyl-CoA + H+ + NADH | mitochondria | 1.1.1.35, 1.1.1.211 | HSD17B10 and HADHA and HADH | 10231530, 10329704, 1550553, 1651711, 7150615, 8188243, 8687463, 9553139, 8687463
MAR03160 | 3-oxohexanoyl-CoA + CoA → acetyl-CoA + butyryl-CoA | mitochondria | 2.3.1.16, 1.1.1.211 | HADHA and HADHB and ACAA2 | 10806397, 1121274, 1679347, 1735445, 1979337, 2048733, 3194209, 6378901, 8241273, 1550553
MAR03398 | (9E)-tetradecenoyl-CoA + 6 CoA + 5 FAD + 6 H2O + 6 NAD+ → 7 acetyl-CoA + 5 FADH2 + 6 H+ + 6 NADH | mitochondria | 4.2.1.17, 1.1.1.35, 1.1.1.211, 1.3.8.7, 1.3.8.8, 1.3.8.9, 2.3.1.16 | ACAA1 or HSD17B10 or ACADVL or HADHA or ACADL or ACADM or ECHS1 or HADHB or HADH or ACAA2 or ACAD9 | - Closed in the default model.
MAR03406 | (13Z)-octadecenoyl-CoA + 8 CoA + 7 FAD + 8 H2O + 8 NAD+ → 9 acetyl-CoA + 7 FADH2 + 8 H+ + 8 NADH | mitochondria | 4.2.1.17, 1.1.1.35, 1.1.1.211, 1.3.8.7, 1.3.8.8, 1.3.8.9, 2.3.1.16 | ACAA1 or HSD17B10 or ACADVL or HADHA or ACADL or ACADM or ECHS1 or HADHB or HADH or ACAA2 or ACAD9 | - Closed in the default model.
MAR03407 | (9E)-octadecenoyl-CoA + 8 CoA + 7 FAD + 8 H2O + 8 NAD+ → 9 acetyl-CoA + 7 FADH2 + 8 H+ + 8 NADH | mitochondria | 4.2.1.17, 1.1.1.35, 1.1.1.211, 1.3.8.7, 1.3.8.8, 1.3.8.9, 2.3.1.16 | ACAA1 or HSD17B10 or ACADVL or HADHA or ACADL or ACADM or ECHS1 or HADHB or HADH or ACAA2 or ACAD9 | - Closed in the default model.
MAR03408 | (7Z)-octadecenoyl-CoA + 8 CoA + 7 FAD + 8 H2O + 8 NAD+ → 9 acetyl-CoA + 7 FADH2 + 8 H+ + 8 NADH | mitochondria | 4.2.1.17, 1.1.1.35, 1.1.1.211, 1.3.8.7, 1.3.8.8, 1.3.8.9, 2.3.1.16 | ACAA1 or HSD17B10 or ACADVL or HADHA or ACADL or ACADM or ECHS1 or HADHB or HADH or ACAA2 or ACAD9 | - Closed in the default model.
MAR03409 | (6Z,9Z)-octadecadienoyl-CoA + 8 CoA + 6 FAD + 8 H2O + 8 NAD+ → 9 acetyl-CoA + 6 FADH2 + 8 H+ + 8 NADH | mitochondria | 4.2.1.17, 1.1.1.35, 1.1.1.211, 1.3.8.7, 1.3.8.8, 1.3.8.9, 2.3.1.16 | ACAA1 or HSD17B10 or ACADVL or HADHA or ACADL or ACADM or ECHS1 or HADHB or HADH or ACAA2 or ACAD9 | - Closed in the default model.
MAR03411 | 9-eicosenoyl-CoA + 9 CoA + 8 FAD + 9 H2O + 9 NAD+ → 10 acetyl-CoA + 8 FADH2 + 9 H+ + 9 NADH | mitochondria | 4.2.1.17, 1.1.1.35, 1.1.1.211, 1.3.8.7, 1.3.8.8, 1.3.8.9, 2.3.1.16 | ACAA1 or HSD17B10 or ACADVL or HADHA or ACADL or ACADM or ECHS1 or HADHB or HADH or ACAA2 or ACAD9 | - Closed in the default model.
MAR03413 | (8Z,11Z)-eicosadienoyl-CoA + 9 CoA + 7 FAD + 9 H2O + 9 NAD+ → 10 acetyl-CoA + 7 FADH2 + 9 H+ + 9 NADH | mitochondria | 4.2.1.17, 1.1.1.35, 1.1.1.211, 1.3.8.7, 1.3.8.8, 1.3.8.9, 2.3.1.16 | ACAA1 or HSD17B10 or ACADVL or HADHA or ACADL or ACADM or ECHS1 or HADHB or HADH or ACAA2 or ACAD9 | -
MAR03414 | (5Z,8Z,11Z)-eicosatrienoyl-CoA + 9 CoA + 6 FAD + 9 H2O + 9 NAD+ → 10 acetyl-CoA + 6 FADH2 + 9 H+ + 9 NADH | mitochondria | 4.2.1.17, 1.1.1.35, 1.1.1.211, 1.3.8.7, 1.3.8.8, 1.3.8.9, 2.3.1.16 | ACAA1 or HSD17B10 or ACADVL or HADHA or ACADL or ACADM or ECHS1 or HADHB or HADH or ACAA2 or ACAD9 | - Closed in the default model.
MAR03416 | (11Z)-docosenoyl-CoA + 10 CoA + 9 FAD + 10 H2O + 10 NAD+ → 11 acetyl-CoA + 9 FADH2 + 10 H+ + 10 NADH | mitochondria | 4.2.1.17, 1.1.1.35, 1.1.1.211, 1.3.8.7, 1.3.8.8, 1.3.8.9, 2.3.1.16 | ACAA1 or HSD17B10 or ACADVL or HADHA or ACADL or ACADM or ECHS1 or HADHB or HADH or ACAA2 or ACAD9 | -
MAR03421 | (7Z,10Z,13Z,16Z)-docosatetraenoyl-CoA + 10 CoA + 6 FAD + 10 H2O + 10 NAD+ → 11 acetyl-CoA + 6 FADH2 + 10 H+ + 10 NADH | mitochondria | 4.2.1.17, 1.1.1.35, 1.1.1.211, 1.3.8.7, 1.3.8.8, 1.3.8.9, 2.3.1.16 | ACAA1 or HSD17B10 or ACADVL or HADHA or ACADL or ACADM or ECHS1 or HADHB or HADH or ACAA2 or ACAD9 | - Closed in the default model.
MAR03422 | (4Z,7Z,10Z,13Z,16Z)-docosapentaenoyl-CoA + 10 CoA + 5 FAD + 10 H2O + 10 NAD+ → 11 acetyl-CoA + 5 FADH2 + 10 H+ + 10 NADH | mitochondria | 4.2.1.17, 1.1.1.35, 1.1.1.211, 1.3.8.7, 1.3.8.8, 1.3.8.9, 2.3.1.16 | ACAA1 or HSD17B10 or ACADVL or HADHA or ACADL or ACADM or ECHS1 or HADHB or HADH or ACAA2 or ACAD9 | - Closed in the default model.
MAR03423 | (11Z,14Z)-eicosadienoyl-CoA + 9 CoA + 7 FAD + 9 H2O + 9 NAD+ → 10 acetyl-CoA + 7 FADH2 + 9 H+ + 9 NADH | mitochondria | 4.2.1.17, 1.1.1.35, 1.1.1.211, 1.3.8.7, 1.3.8.8, 1.3.8.9, 2.3.1.16 | ACAA1 or HSD17B10 or ACADVL or HADHA or ACADL or ACADM or ECHS1 or HADHB or HADH or ACAA2 or ACAD9 | - Closed in the default model.
MAR03424 | (13Z,16Z)-docosadienoyl-CoA + 10 CoA + 8 FAD + 10 H2O + 10 NAD+ → 11 acetyl-CoA + 8 FADH2 + 10 H+ + 10 NADH | mitochondria | 4.2.1.17, 1.1.1.35, 1.1.1.211, 1.3.8.7, 1.3.8.8, 1.3.8.9, 2.3.1.16 | ACAA1 or HSD17B10 or ACADVL or HADHA or ACADL or ACADM or ECHS1 or HADHB or HADH or ACAA2 or ACAD9 | -
MAR03425 | 10,13,16-docosatrienoyl-CoA + 10 CoA + 7 FAD + 10 H2O + 10 NAD+ → 11 acetyl-CoA + 7 FADH2 + 10 H+ + 10 NADH | mitochondria | 4.2.1.17, 1.1.1.35, 1.1.1.211, 1.3.8.7, 1.3.8.8, 1.3.8.9, 2.3.1.16 | ACAA1 or HSD17B10 or ACADVL or HADHA or ACADL or ACADM or ECHS1 or HADHB or HADH or ACAA2 or ACAD9 | -
MAR03426 | 8 CoA + 5 FAD + 8 H2O + linolenoyl-CoA + 8 NAD+ → 9 acetyl-CoA + 5 FADH2 + 8 H+ + 8 NADH | mitochondria | 4.2.1.17, 1.1.1.35, 1.1.1.211, 1.3.8.7, 1.3.8.8, 1.3.8.9, 2.3.1.16 | ACAA1 or HSD17B10 or ACADVL or HADHA or ACADL or ACADM or ECHS1 or HADHB or HADH or ACAA2 or ACAD9 | - Closed in the default model.
MAR09719 | (6Z,9Z,12Z,15Z)-octadecatetraenoyl-CoA + 8 CoA + 4 FAD + 8 H2O + 8 NAD+ → 9 acetyl-CoA + 4 FADH2 + 8 H+ + 8 NADH | mitochondria | 4.2.1.17, 1.1.1.35, 1.1.1.211, 1.3.8.7, 1.3.8.8, 1.3.8.9, 2.3.1.16 | ACAA1 or HSD17B10 or ACADVL or HADHA or ACADL or ACADM or ECHS1 or HADHB or HADH or ACAA2 or ACAD9 | - Closed in the default model.
MAR03427 | (8Z,11Z,14Z,17Z)-eicosatetraenoyl-CoA + 9 CoA + 5 FAD + 9 H2O + 9 NAD+ → 10 acetyl-CoA + 5 FADH2 + 9 H+ + 9 NADH | mitochondria | 4.2.1.17, 1.1.1.35, 1.1.1.211, 1.3.8.7, 1.3.8.8, 1.3.8.9, 2.3.1.16 | ACAA1 or HSD17B10 or ACADVL or HADHA or ACADL or ACADM or ECHS1 or HADHB or HADH or ACAA2 or ACAD9 | - Closed in the default model.
MAR03428 | (5Z,8Z,11Z,14Z,17Z)-eicosapentaenoyl-CoA + 9 CoA + 4 FAD + 9 H2O + 9 NAD+ → 10 acetyl-CoA + 4 FADH2 + 9 H+ + 9 NADH | mitochondria | 4.2.1.17, 1.1.1.35, 1.1.1.211, 1.3.8.7, 1.3.8.8, 1.3.8.9, 2.3.1.16 | ACAA1 or HSD17B10 or ACADVL or HADHA or ACADL or ACADM or ECHS1 or HADHB or HADH or ACAA2 or ACAD9 | - Closed in the default model.
MAR03429 | (7Z,10Z,13Z,16Z,19Z)-docosapentaenoyl-CoA + 10 CoA + 5 FAD + 10 H2O + 10 NAD+ → 11 acetyl-CoA + 5 FADH2 + 10 H+ + 10 NADH | mitochondria | 4.2.1.17, 1.1.1.35, 1.1.1.211, 1.3.8.7, 1.3.8.8, 1.3.8.9, 2.3.1.16 | ACAA1 or HSD17B10 or ACADVL or HADHA or ACADL or ACADM or ECHS1 or HADHB or HADH or ACAA2 or ACAD9 | - Closed in the default model.
MAR03430 | (4Z,7Z,10Z,13Z,16Z,19Z)-docosahexaenoyl-CoA + 10 CoA + 4 FAD + 10 H2O + 10 NAD+ → 11 acetyl-CoA + 4 FADH2 + 10 H+ + 10 NADH | mitochondria | 4.2.1.17, 1.1.1.35, 1.1.1.211, 1.3.8.7, 1.3.8.8, 1.3.8.9, 2.3.1.16 | ACAA1 or HSD17B10 or ACADVL or HADHA or ACADL or ACADM or ECHS1 or HADHB or HADH or ACAA2 or ACAD9 | - Closed in the default model.
MAR03431 | (11Z,14Z,17Z)-eicosatrienoyl-CoA + 9 CoA + 6 FAD + 9 H2O + 9 NAD+ → 10 acetyl-CoA + 6 FADH2 + 9 H+ + 9 NADH | mitochondria | 4.2.1.17, 1.1.1.35, 1.1.1.211, 1.3.8.7, 1.3.8.8, 1.3.8.9, 2.3.1.16 | ACAA1 or HSD17B10 or ACADVL or HADHA or ACADL or ACADM or ECHS1 or HADHB or HADH or ACAA2 or ACAD9 | - Closed in the default model.
MAR03432 | 13,16,19-docosatrienoyl-CoA + 10 CoA + 7 FAD + 10 H2O + 10 NAD+ → 11 acetyl-CoA + 7 FADH2 + 10 H+ + 10 NADH | mitochondria | 4.2.1.17, 1.1.1.35, 1.1.1.211, 1.3.8.7, 1.3.8.8, 1.3.8.9, 2.3.1.16 | ACAA1 or HSD17B10 or ACADVL or HADHA or ACADL or ACADM or ECHS1 or HADHB or HADH or ACAA2 or ACAD9 | -
MAR03433 | 10,13,16,19-docosatetraenoyl-CoA + 10 CoA + 6 FAD + 10 H2O + 10 NAD+ → 11 acetyl-CoA + 6 FADH2 + 10 H+ + 10 NADH | mitochondria | 4.2.1.17, 1.1.1.35, 1.1.1.211, 1.3.8.7, 1.3.8.8, 1.3.8.9, 2.3.1.16 | ACAA1 or HSD17B10 or ACADVL or HADHA or ACADL or ACADM or ECHS1 or HADHB or HADH or ACAA2 or ACAD9 | - Closed in the default model.

Subsystem: Beta oxidation of even-chain fatty acids (mitochondrial)